Pathway: Metabolic pathways - Enterobacter roggenkampii 35734 (part 7 of 7)
KEGG pathway ecls01100
Organism: Enterobacter roggenkampii 35734 (Prokaryotes > Bacteria > Enterobacteria > Enterobacter)
Projected from a reference pathway through KEGG orthologs, so not all of it need apply to this organism.
Only part of this genome's gene assignments is listed here.

Further reactions:
* D-Glucose 6-phosphate <=> D-Glucose. ATP + D-Glucose <=> ADP + D-Glucose 6-phosphate (R00299, EC 2.7.1.2). Catalysed by glucokinase: glk.
* D-Glucose 6-phosphate <=> D-Fructose 6-phosphate (R00771, EC 5.3.1.9). Catalysed by glucose-6-phosphate isomerase: pgi.
* Lactosylceramide <=> Glucosylceramide. Lactosylceramide + H2O <=> Glucosylceramide + D-Galactose (R03355, EC 3.2.1.23). Catalysed by beta-galactosidase: lacZ.
* Lactosylceramide sulfate <=> Gangliotriaosylceramide-II3 sulfate. Gangliotriaosylceramide-II3 sulfate + H2O <=> Lactosylceramide sulfate + N-Acetyl-D-galactosamine (R12963, EC 3.2.1.52). Catalysed by hexosaminidase: LI67_003515.
* Cys-Gly <=> Glycine + L-Cysteine. Cys-Gly + H2O <=> L-Cysteine + Glycine (R00899, EC 3.4.11.2, 3.4.13.-). Catalysed by aminopeptidase N: pepN (LI67_008785); dipeptidase D: LI67_005345.
* R-S-Cysteinylglycine <=> S-Substituted L-cysteine. R-S-Cysteinylglycine + H2O <=> S-Substituted L-cysteine + Glycine (R04951, EC 3.4.11.2, 3.4.13.-). Catalysed by aminopeptidase N: pepN; dipeptidase D: LI67_005345.
* Glutathione disulfide <=> Glutathione. Hydrogen peroxide + 2 Glutathione <=> Glutathione disulfide + 2 H2O (R00274, EC 1.11.1.9). Catalysed by glutathione peroxidase: btuE (LI67_010235).
* L-Fucose <=> L-Fucono-1,5-lactone. L-Fucose + NAD+ <=> L-Fucono-1,5-lactone + NADH + H+ (R08926, EC 1.1.1.122). Catalysed by D-threo-aldose 1-dehydrogenase: LI67_001195.
* 4-Hydroxy-2-oxoglutarate <=> Glyoxylate. 4-Hydroxy-2-oxoglutarate <=> Pyruvate + Glyoxylate (R00470, EC 4.1.3.42). Catalysed by 2-dehydro-3-deoxyphosphogluconate aldolase / (4S)-4-hydroxy-2-oxoglutarate aldolase: LI67_012345.
* L-Asparagine <=> L-Aspartate. ATP + L-Aspartate + Ammonia <=> AMP + Diphosphate + L-Asparagine (R00483, EC 6.3.1.1). Catalysed by aspartate--ammonia ligase: LI67_024455.
* L-Asparagine <=> L-Aspartate. L-Asparagine + H2O <=> L-Aspartate + Ammonia (R00485, EC 3.5.1.1). Catalysed by L-asparaginase: ansA (LI67_009980); L-asparaginase / beta-aspartyl-peptidase: LI67_007875.
* L-Asparagine <=> L-Aspartate. ATP + L-Aspartate + L-Glutamine + H2O <=> AMP + Diphosphate + L-Asparagine + L-Glutamate (R00578, EC 6.3.5.4). Catalysed by asparagine synthase (glutamine-hydrolysing): asnB (LI67_007125).
* ITP <=> IDP. ITP + H2O <=> IDP + Orthophosphate (R00719, EC 3.6.1.73). Catalysed by inosine/xanthosine triphosphatase: yjjX (LI67_004270).
* ITP <=> IMP. ITP + H2O <=> IMP + Diphosphate (R00720, EC 3.6.1.66, 3.6.1.8). Catalysed by nucleoside triphosphate diphosphatase: mazG.
* Ethanol <=> Acetaldehyde. Ethanol + NADP+ <=> Acetaldehyde + NADPH + H+ (R00746, EC 1.1.1.2). Catalysed by alcohol/geraniol dehydrogenase (NADP+): LI67_021560.
* Ethanol <=> Acetaldehyde. Ethanol + NAD+ <=> Acetaldehyde + NADH + H+ (R00754, EC 1.1.1.1). Catalysed by S-(hydroxymethyl)glutathione dehydrogenase / alcohol dehydrogenase: LI67_015005; acetaldehyde dehydrogenase / alcohol dehydrogenase: LI67_013195; alcohol dehydrogenase, propanol-preferring: adhP.
* Maltose 6'-phosphate <=> D-Glucose 6-phosphate. H2O + Maltose 6'-phosphate <=> D-Glucose + D-Glucose 6-phosphate (R00838, EC 3.2.1.122). Catalysed by maltose-6'-phosphate glucosidase: LI67_017905.
* ADP-ribose <=> D-Ribose 5-phosphate. ADP-ribose + H2O <=> AMP + D-Ribose 5-phosphate (R01054, EC 3.6.1.13, 3.6.1.-). Catalysed by ADP-ribose diphosphatase: nudF (LI67_020675); ADP compounds hydrolase: nudE (LI67_022510).
* Butanal <=> Butanoyl-CoA. Butanal + CoA + NAD+ <=> Butanoyl-CoA + NADH + H+ (R01172, EC 1.2.1.10). Catalysed by acetaldehyde dehydrogenase / alcohol dehydrogenase: LI67_013195.
* 2-Oxosuccinamate <=> Oxaloacetate. 2-Oxosuccinamate + H2O <=> Oxaloacetate + Ammonia (R00348, EC 3.5.1.3). Catalysed by omega-amidase: LI67_005280.
* Acyl-[acyl-carrier protein] <=> trans-2,3-Dehydroacyl-[acyl-carrier protein]. Acyl-[acyl-carrier protein] + NADP+ <=> trans-2,3-Dehydroacyl-[acyl-carrier protein] + NADPH + H+ (R01404, EC 1.3.1.10). Catalysed by enoyl-[acyl-carrier protein] reductase I: LI67_013460.
* 5-Methylcytosine <=> Thymine. 5-Methylcytosine + H2O <=> Thymine + Ammonia (R01411, EC 3.5.4.1). Catalysed by cytosine/creatinine deaminase: LI67_022420.
* 2-Dehydro-3-deoxy-D-xylonate <=> Pyruvate. 2-Dehydro-3-deoxy-D-xylonate <=> Pyruvate + Glycolaldehyde (R01782, EC 4.1.2.28). Catalysed by 2-dehydro-3-deoxy-D-pentonate aldolase: LI67_003565.
* Deoxycytidine <=> dCMP. dCMP + H2O <=> Deoxycytidine + Orthophosphate (R01664, EC 3.1.3.5). Catalysed by 5'-nucleotidase: LI67_007130; 5'/3'-nucleotidase: surE; 5'-nucleotidase / UDP-sugar diphosphatase: ushA.
* (R)-S-Lactoylglutathione <=> (R)-Lactate. (R)-S-Lactoylglutathione + H2O <=> Glutathione + (R)-Lactate (R01736, EC 3.1.2.6). Catalysed by hydroxyacylglutathione hydrolase: LI67_005220, LI67_008465.
* 2-Keto-D-gluconic acid <=> D-Gluconic acid. D-Gluconic acid + NADP+ <=> 2-Keto-D-gluconic acid + NADPH + H+ (R01739, EC 1.1.1.215). Catalysed by glyoxylate/hydroxypyruvate/2-ketogluconate reductase: LI67_001830.
* O-Acetyl-L-homoserine <=> L-Homoserine. Acetyl-CoA + L-Homoserine <=> CoA + O-Acetyl-L-homoserine (R01776, EC 2.3.1.31). Catalysed by homoserine O-succinyltransferase/O-acetyltransferase: LI67_002100.
* O-Acetyl-L-homoserine <=> L-Homocysteine. O-Acetyl-L-homoserine + Thiosulfate + Thioredoxin + H+ <=> L-Homocysteine + Sulfite + Thioredoxin disulfide + Acetate (R02026). Catalysed by cystathionine gamma-synthase: LI67_023800.
* Imidazole-4-acetaldehyde <=> Imidazole-4-acetate. Imidazole-4-acetaldehyde + NAD+ + H2O <=> Imidazole-4-acetate + NADH + H+ (R04065, EC 1.2.1.3). Catalysed by aldehyde dehydrogenase (NAD+): LI67_003815.
* Mannitol <=> D-Mannitol 1-phosphate. D-Mannitol 1-phosphate + H2O <=> Mannitol + Orthophosphate (R02167, EC 3.1.3.22). Catalysed by mannitol-1-/sugar-/sorbitol-6-/2-deoxyglucose-6-phosphatase: LI67_010160.
* (S)-Lactaldehyde <=> Methylglyoxal. (S)-Lactaldehyde + NAD+ <=> Methylglyoxal + NADH + H+ (R10715, EC 1.1.1.6). Catalysed by glycerol dehydrogenase: gldA.
* Arachidonate <=> Phosphatidylcholine. Phosphatidylcholine + H2O <=> 1-Acyl-sn-glycero-3-phosphocholine + Arachidonate (R01317, EC 3.1.1.4). Catalysed by phospholipase A1/A2: LI67_023405.
* Nicotinamide-beta-riboside <=> Nicotinamide. Nicotinamide-beta-riboside + Orthophosphate <=> Nicotinamide + alpha-D-Ribose 1-phosphate (R02294, EC 2.4.2.1). Catalysed by purine-nucleoside phosphorylase: deoD.
* Nicotinamide-beta-riboside <=> Nicotinamide D-ribonucleotide. Nicotinamide D-ribonucleotide + H2O <=> Nicotinamide-beta-riboside + Orthophosphate (R02323, EC 3.1.3.5). Catalysed by 5'-nucleotidase: LI67_007130; 5'/3'-nucleotidase: surE; 5'-nucleotidase / UDP-sugar diphosphatase: ushA.
* Nicotinamide D-ribonucleotide <=> NAD+. NAD+ + H2O <=> AMP + Nicotinamide D-ribonucleotide (R00103, EC 3.6.1.22, 3.6.1.9). Catalysed by NAD+ diphosphatase: nudC; nucleoside triphosphate diphosphatase: mazG.
* Deoxyuridine <=> dUMP. ATP + Deoxyuridine <=> ADP + dUMP (R02099, EC 2.7.1.21). Catalysed by thymidine kinase: LI67_013190.
* Deoxyuridine <=> dUMP. dUMP + H2O <=> Deoxyuridine + Orthophosphate (R02102, EC 3.1.3.5). Catalysed by 5'-nucleotidase: LI67_007130; 5'/3'-nucleotidase: surE; 5'-nucleotidase / UDP-sugar diphosphatase: ushA.
* Deoxyuridine <=> Uracil. Deoxyuridine + Orthophosphate <=> Uracil + 2-Deoxy-D-ribose 1-phosphate (R02484, EC 2.4.2.3, 2.4.2.1). Catalysed by uridine phosphorylase: LI67_023355; purine-nucleoside phosphorylase: deoD.
* (R)-Lactaldehyde <=> Methylglyoxal. (R)-Lactaldehyde + NAD+ <=> Methylglyoxal + NADH + H+ (R02527, EC 1.1.1.79). Catalysed by glyoxylate/hydroxypyruvate reductase: ghrA.
* (R)-S-Lactoylglutathione <=> Methylglyoxal. (R)-S-Lactoylglutathione <=> Glutathione + Methylglyoxal (R02530, EC 4.4.1.5). Catalysed by lactoylglutathione lyase: LI67_003770, LI67_010580.
* beta-D-Fructose 6-phosphate <=> alpha-D-Glucose 6-phosphate. alpha-D-Glucose 6-phosphate <=> beta-D-Fructose 6-phosphate (R02740, EC 5.3.1.9). Catalysed by glucose-6-phosphate isomerase: pgi.
* 3-Oxoacyl-[acyl-carrier protein] <=> (3R)-3-Hydroxyacyl-[acyl-carrier protein]. (3R)-3-Hydroxyacyl-[acyl-carrier protein] + NADP+ <=> 3-Oxoacyl-[acyl-carrier protein] + NADPH + H+ (R02767, EC 1.1.1.100). Catalysed by 3-oxoacyl-[acyl-carrier protein] reductase: LI67_006815, fabG.
* (3R)-3-Hydroxyacyl-[acyl-carrier protein] <=> trans-2,3-Dehydroacyl-[acyl-carrier protein]. (3R)-3-Hydroxyacyl-[acyl-carrier protein] <=> trans-2,3-Dehydroacyl-[acyl-carrier protein] + H2O (R10208, EC 4.2.1.59). Catalysed by 3-hydroxyacyl-[acyl-carrier-protein] dehydratase: LI67_005055.
* UDP-N-acetylmuramoyl-L-alanine <=> UDP-N-acetylmuramoyl-L-alanyl-D-glutamate. ATP + UDP-N-acetylmuramoyl-L-alanine + D-Glutamate <=> ADP + Orthophosphate + UDP-N-acetylmuramoyl-L-alanyl-D-glutamate (R02783, EC 6.3.2.9). Catalysed by UDP-N-acetylmuramoylalanine--D-glutamate ligase: murD (LI67_004635).
* UDP-N-acetylmuramoyl-L-alanyl-gamma-D-glutamyl-L-lysine <=> UDPMurNAc(oyl-L-Ala-D-gamma-Glu-L-Lys-D-Ala-D-Ala). ATP + UDP-N-acetylmuramoyl-L-alanyl-gamma-D-glutamyl-L-lysine + D-Alanyl-D-alanine <=> ADP + Orthophosphate + UDPMurNAc(oyl-L-Ala-D-gamma-Glu-L-Lys-D-Ala-D-Ala) (R04573, EC 6.3.2.10). Catalysed by UDP-N-acetylmuramoyl-tripeptide--D-alanyl-D-alanine ligase: murF.
* UDPMurNAc(oyl-L-Ala-D-gamma-Glu-L-Lys-D-Ala-D-Ala) <=> MurAc(oyl-L-Ala-D-gamma-Glu-L-Lys-D-Ala-D-Ala)-diphospho-undecaprenol. UDPMurNAc(oyl-L-Ala-D-gamma-Glu-L-Lys-D-Ala-D-Ala) + di-trans,poly-cis-Undecaprenyl phosphate <=> UMP + MurAc(oyl-L-Ala-D-gamma-Glu-L-Lys-D-Ala-D-Ala)-diphospho-undecaprenol (R05629, EC 2.7.8.13). Catalysed by phospho-N-acetylmuramoyl-pentapeptide-transferase: mraY.
* MurAc(oyl-L-Ala-D-gamma-Glu-L-Lys-D-Ala-D-Ala)-diphospho-undecaprenol <=> Undecaprenyl-diphospho-N-acetylmuramoyl-(N-acetylglucosamine)-L-alanyl-gamma-D-glutamyl-L-lysyl-D-alanyl-D-alanine. MurAc(oyl-L-Ala-D-gamma-Glu-L-Lys-D-Ala-D-Ala)-diphospho-undecaprenol + UDP-N-acetyl-alpha-D-glucosamine <=> Undecaprenyl-diphospho-N-acetylmuramoyl-(N-acetylglucosamine)-L-alanyl-gamma-D-glutamyl-L-lysyl-D-alanyl-D-alanine + UDP (R05662, EC 2.4.1.227). Catalysed by UDP-N-acetylglucosamine--N-acetylmuramyl-(pentapeptide) pyrophosphoryl-undecaprenol N-acetylglucosamine transferase: murG.
* Pantetheine <=> Pantetheine 4'-phosphate. ATP + Pantetheine <=> ADP + Pantetheine 4'-phosphate (R02971, EC 2.7.1.33). Catalysed by type I pantothenate kinase: LI67_001920.
* UDP-N-acetylmuramoyl-L-alanine <=> UDP-N-acetylmuramate. ATP + UDP-N-acetylmuramate + L-Alanine <=> ADP + Orthophosphate + UDP-N-acetylmuramoyl-L-alanine (R03193, EC 6.3.2.8). Catalysed by UDP-N-acetylmuramate--alanine ligase: LI67_004650.
* O-Acetyl-L-homoserine <=> L-Cystathionine. O-Acetyl-L-homoserine + L-Cysteine <=> L-Cystathionine + Acetate (R03217, EC 2.5.1.48). Catalysed by cystathionine gamma-synthase: LI67_023800.
* 4-Trimethylammoniobutanal <=> 4-Trimethylammoniobutanoate. 4-Trimethylammoniobutanal + NAD+ + H2O <=> 4-Trimethylammoniobutanoate + NADH + H+ (R03283, EC 1.2.1.3). Catalysed by aldehyde dehydrogenase (NAD+): LI67_003815.
* 3-Hydroxyphenylacetate <=> 3,4-Dihydroxyphenylacetate. 3-Hydroxyphenylacetate + Oxygen + NADH + H+ <=> 3,4-Dihydroxyphenylacetate + NAD+ + H2O (R03299, EC 1.14.14.9). Catalysed by flavin reductase (NADH): hpaC.
* 2',3'-Cyclic AMP <=> 3'-AMP. 2',3'-Cyclic AMP + H2O <=> 3'-AMP (R03537, EC 3.1.4.16). Catalysed by 2',3'-cyclic-nucleotide 2'-phosphodiesterase / 3'-nucleotidase: cpdB (LI67_003315).
* 3'-AMP <=> Adenosine. 3'-AMP + H2O <=> Adenosine + Orthophosphate (R01562, EC 3.1.3.6). Catalysed by 2',3'-cyclic-nucleotide 2'-phosphodiesterase / 3'-nucleotidase: cpdB; 5'/3'-nucleotidase: surE.
* 2',3'-Cyclic UMP <=> 3'-UMP. 2',3'-Cyclic UMP + H2O <=> 3'-UMP (R03538, EC 3.1.4.16). Catalysed by 2',3'-cyclic-nucleotide 2'-phosphodiesterase / 3'-nucleotidase: cpdB.
* 3'-UMP <=> Uridine. 3'-UMP + H2O <=> Uridine + Orthophosphate (R01877, EC 3.1.3.6). Catalysed by 2',3'-cyclic-nucleotide 2'-phosphodiesterase / 3'-nucleotidase: cpdB; 5'/3'-nucleotidase: surE.
* Carbamate <=> Carbamoyl phosphate. ATP + Carbamate <=> ADP + Carbamoyl phosphate (R01395, EC 2.7.2.2, 6.3.5.5). Catalysed by carbamate kinase: LI67_003550, LI67_018530; carbamoyl-phosphate synthase large subunit: carB; carbamoyl-phosphate synthase small subunit: LI67_004410.
* Hydrogen selenide <=> Selenophosphoric acid. ATP + Hydrogen selenide + H2O <=> AMP + Selenophosphoric acid + Orthophosphate (R03595, EC 2.7.9.3). Catalysed by selenide, water dikinase: LI67_009995.
* Selenophosphoric acid <=> L-Selenocysteinyl-tRNA(Sec). L-Seryl-tRNA(Sec) + Selenophosphoric acid <=> L-Selenocysteinyl-tRNA(Sec) + Orthophosphate (R08219, EC 2.9.1.1). Catalysed by L-seryl-tRNA(Ser) seleniumtransferase: LI67_001645, LI67_003465.
* Linoleate <=> Phosphatidylcholine. Phosphatidylcholine + H2O <=> 1-Acyl-sn-glycero-3-phosphocholine + Linoleate (R07064, EC 3.1.1.4). Catalysed by phospholipase A1/A2: LI67_023405.
* Glutaminyl-tRNA <=> L-Glutamine. ATP + L-Glutamine + tRNA(Gln) <=> AMP + Diphosphate + Glutaminyl-tRNA (R03652, EC 6.1.1.18). Catalysed by glutaminyl-tRNA synthetase: LI67_007155.
* Aminoacetone <=> Methylglyoxal. Aminoacetone + H2O + Oxygen <=> Methylglyoxal + Ammonia + Hydrogen peroxide (R02529, EC 1.4.3.21). Catalysed by primary-amine oxidase: tynA.
* 2',3'-Cyclic CMP <=> 3'-CMP. 2',3'-Cyclic CMP + H2O <=> 3'-CMP (R03929, EC 3.1.4.16). Catalysed by 2',3'-cyclic-nucleotide 2'-phosphodiesterase / 3'-nucleotidase: cpdB.
* 3'-CMP <=> Cytidine. 3'-CMP + H2O <=> Cytidine + Orthophosphate (R02370, EC 3.1.3.6). Catalysed by 2',3'-cyclic-nucleotide 2'-phosphodiesterase / 3'-nucleotidase: cpdB; 5'/3'-nucleotidase: surE.
* 3-Hydroxyisovaleryl-CoA <=> 3-Methylcrotonyl-CoA. 3-Hydroxyisovaleryl-CoA <=> 3-Methylcrotonyl-CoA + H2O (R04137, EC 4.2.1.17). Catalysed by enoyl-CoA hydratase: LI67_015465; 3-hydroxyacyl-CoA dehydrogenase / enoyl-CoA hydratase / 3-hydroxybutyryl-CoA epimerase: fadJ; 3-hydroxyacyl-CoA dehydrogenase / enoyl-CoA hydratase / 3-hydroxybutyryl-CoA epimerase / enoyl-CoA isomerase: fadB.
* Globoside <=> alpha-D-Galactosyl-(1->4)-beta-D-galactosyl-(1->4)-beta-D-glucosyl-(1<->1)-ceramide. alpha-D-Galactosyl-(1->4)-beta-D-galactosyl-(1->4)-beta-D-glucosyl-(1<->1)-ceramide + N-Acetyl-D-galactosamine <=> Globoside + H2O (R04184, EC 3.2.1.52). Catalysed by hexosaminidase: LI67_003515.
* alpha-D-Galactosyl-(1->4)-beta-D-galactosyl-(1->4)-beta-D-glucosyl-(1<->1)-ceramide <=> Lactosylceramide. alpha-D-Galactosyl-(1->4)-beta-D-galactosyl-(1->4)-beta-D-glucosyl-(1<->1)-ceramide + H2O <=> D-Galactose + Lactosylceramide (R03618, EC 3.2.1.22). Catalysed by alpha-galactosidase: LI67_024135.
* (2S,3S)-3-Hydroxy-2-methylbutanoyl-CoA <=> 2-Methylacetoacetyl-CoA. (2S,3S)-3-Hydroxy-2-methylbutanoyl-CoA + NAD+ <=> 2-Methylacetoacetyl-CoA + NADH + H+ (R04203, EC 1.1.1.35). Catalysed by 3-hydroxyacyl-CoA dehydrogenase / enoyl-CoA hydratase / 3-hydroxybutyryl-CoA epimerase: fadJ; 3-hydroxyacyl-CoA dehydrogenase / enoyl-CoA hydratase / 3-hydroxybutyryl-CoA epimerase / enoyl-CoA isomerase: fadB.
* (2S,3S)-3-Hydroxy-2-methylbutanoyl-CoA <=> 2-Methylbut-2-enoyl-CoA. (2S,3S)-3-Hydroxy-2-methylbutanoyl-CoA <=> 2-Methylbut-2-enoyl-CoA + H2O (R04204, EC 4.2.1.17). Catalysed by enoyl-CoA hydratase: LI67_015465; 3-hydroxyacyl-CoA dehydrogenase / enoyl-CoA hydratase / 3-hydroxybutyryl-CoA epimerase: fadJ; 3-hydroxyacyl-CoA dehydrogenase / enoyl-CoA hydratase / 3-hydroxybutyryl-CoA epimerase / enoyl-CoA isomerase: fadB.
* N-Acetyl-D-galactosaminyl-(N-acetylneuraminyl)-D-galactosyl-D-glucosylceramide <=> GM3. N-Acetyl-D-galactosaminyl-(N-acetylneuraminyl)-D-galactosyl-D-glucosylceramide + H2O <=> GM3 + N-Acetyl-D-galactosamine (R04586, EC 3.2.1.52). Catalysed by hexosaminidase: LI67_003515.
* 5-Hydroxyindoleacetaldehyde <=> 5-Hydroxyindoleacetate. 5-Hydroxyindoleacetaldehyde + NAD+ + H2O <=> 5-Hydroxyindoleacetate + H+ + NADH (R04903, EC 1.2.1.3). Catalysed by aldehyde dehydrogenase (NAD+): LI67_003815.
* L-Selenocysteine <=> L-Selenocystathionine. O-Phosphorylhomoserine + L-Selenocysteine <=> L-Selenocystathionine + Orthophosphate (R04944, EC 2.5.1.48). Catalysed by cystathionine gamma-synthase: LI67_023800.
* L-Selenocystathionine <=> Selenohomocysteine. L-Selenocystathionine + H2O <=> Selenohomocysteine + Ammonia + Pyruvate (R04941, EC 4.4.1.13). Catalysed by cysteine-S-conjugate beta-lyase: LI67_020550; cysteine-S-conjugate beta-lyase: LI67_010745.
* Selenohomocysteine <=> L-Selenomethionine. Selenohomocysteine + 5-Methyltetrahydropteroyltri-L-glutamate <=> L-Selenomethionine + Tetrahydropteroyltri-L-glutamate (R09365, EC 2.1.1.13, 2.1.1.14). Catalysed by 5-methyltetrahydrofolate--homocysteine methyltransferase: metH; 5-methyltetrahydropteroyltriglutamate--homocysteine methyltransferase: LI67_015170, LI67_023365.
* L-Selenomethionine <=> Selenomethionyl-tRNA(Met). ATP + L-Selenomethionine + tRNA(Met) <=> AMP + Diphosphate + Selenomethionyl-tRNA(Met) (R04773, EC 6.1.1.10). Catalysed by methionyl-tRNA synthetase: metG (LI67_016020).
* L-Selenocysteine <=> L-Selenocystathionine. O-Succinyl-L-homoserine + L-Selenocysteine <=> L-Selenocystathionine + Succinate (R04946, EC 2.5.1.48). Catalysed by cystathionine gamma-synthase: LI67_023800.
* GA2 <=> Lactosylceramide. GA2 + H2O <=> Lactosylceramide + N-Acetyl-D-galactosamine (R03492, EC 3.2.1.52). Catalysed by hexosaminidase: LI67_003515.
* 2',3'-Cyclic GMP <=> Guanosine 3'-phosphate. 2',3'-Cyclic GMP + H2O <=> Guanosine 3'-phosphate (R05135, EC 3.1.4.16). Catalysed by 2',3'-cyclic-nucleotide 2'-phosphodiesterase / 3'-nucleotidase: cpdB.
* Guanosine 3'-phosphate <=> Guanosine. Guanosine 3'-phosphate + H2O <=> Guanosine + Orthophosphate (R02148, EC 3.1.3.6). Catalysed by 2',3'-cyclic-nucleotide 2'-phosphodiesterase / 3'-nucleotidase: cpdB; 5'/3'-nucleotidase: surE.
* trans-3-Chloroacrylic acid <=> trans-3-Chloroallyl aldehyde. trans-3-Chloroallyl aldehyde + H2O <=> trans-3-Chloroacrylic acid + 2 H+ (R05237, EC 1.2.1.3). Catalysed by aldehyde dehydrogenase (NAD+): LI67_003815.
* trans-3-Chloroallyl aldehyde <=> trans-3-Chloro-2-propene-1-ol. trans-3-Chloro-2-propene-1-ol + NAD+ <=> trans-3-Chloroallyl aldehyde + NADH + H+ (R05233, EC 1.1.1.1). Catalysed by S-(hydroxymethyl)glutathione dehydrogenase / alcohol dehydrogenase: LI67_015005; acetaldehyde dehydrogenase / alcohol dehydrogenase: LI67_013195; alcohol dehydrogenase, propanol-preferring: adhP.
* cis-3-Chloroacrylic acid <=> cis-3-Chloroallyl aldehyde. cis-3-Chloroallyl aldehyde + H2O <=> cis-3-Chloroacrylic acid + 2 H+ (R05238, EC 1.2.1.3). Catalysed by aldehyde dehydrogenase (NAD+): LI67_003815.
* cis-3-Chloroallyl aldehyde <=> cis-3-Chloro-2-propene-1-ol. cis-3-Chloro-2-propene-1-ol + NAD+ <=> cis-3-Chloroallyl aldehyde + NADH + H+ (R05234, EC 1.1.1.1). Catalysed by S-(hydroxymethyl)glutathione dehydrogenase / alcohol dehydrogenase: LI67_015005; acetaldehyde dehydrogenase / alcohol dehydrogenase: LI67_013195; alcohol dehydrogenase, propanol-preferring: adhP.
* Chloroacetic acid <=> Chloroacetaldehyde. Chloroacetaldehyde + NAD+ + H2O <=> Chloroacetic acid + NADH + H+ (R05286, EC 1.2.1.3). Catalysed by aldehyde dehydrogenase (NAD+): LI67_003815.
* D-Galactarate <=> 5-Dehydro-4-deoxy-D-glucarate. D-Galactarate <=> 5-Dehydro-4-deoxy-D-glucarate + H2O (R05608, EC 4.2.1.42). Catalysed by galactarate dehydratase: garD (LI67_021160).
* Reduced riboflavin <=> Riboflavin. Reduced riboflavin + NADP+ <=> Riboflavin + NADPH + H+ (R05707, EC 1.5.1.41). Catalysed by NAD(P)H-flavin reductase: fre.
* D-Sorbitol <=> Sorbitol 6-phosphate. Protein N(pi)-phospho-L-histidine + D-Sorbitol <=> Protein histidine + Sorbitol 6-phosphate (R05820, EC 2.7.1.198). Catalysed by glucitol/sorbitol PTS system EIIB component: srlE (LI67_018770); glucitol/sorbitol PTS system EIIC component: srlA (LI67_018765).
* L-Allothreonine <=> Glycine. L-Allothreonine <=> Glycine + Acetaldehyde (R06171, EC 4.1.2.48). Catalysed by threonine aldolase: LI67_008200.
* 1-(1-Alkenyl)-sn-glycero-3-phosphoethanolamine <=> O-1-Alk-1-enyl-2-acyl-sn-glycero-3-phosphoethanolamine. O-1-Alk-1-enyl-2-acyl-sn-glycero-3-phosphoethanolamine + H2O <=> 1-(1-Alkenyl)-sn-glycero-3-phosphoethanolamine + Carboxylate (R07379, EC 3.1.1.4). Catalysed by phospholipase A1/A2: LI67_023405.
* (R)-Lipoate <=> Lipoyl-AMP. ATP + (R)-Lipoate <=> Diphosphate + Lipoyl-AMP (R07770, EC 6.3.1.20). Catalysed by lipoate---protein ligase: lplA.
* FADH2 <=> FAD. FADH2 + NAD+ <=> FAD + NADH + H+ (R09748, EC 1.5.1.36). Catalysed by flavin reductase (NADH): hpaC.
* Reduced riboflavin <=> Riboflavin. Reduced riboflavin + NAD+ <=> Riboflavin + NADH + H+ (R09750, EC 1.5.1.36, 1.5.1.41). Catalysed by flavin reductase (NADH): hpaC; NAD(P)H-flavin reductase: fre.
* 1D-chiro-Inositol <=> 1-Keto-D-chiro-inositol. 1D-chiro-Inositol + NAD+ <=> 1-Keto-D-chiro-inositol + NADH + H+ (R09951, EC 1.1.1.369). Catalysed by myo-inositol 2-dehydrogenase / D-chiro-inositol 1-dehydrogenase: LI67_017605.
* Biotin sulfoxide <=> Biotin. Biotin sulfoxide + NADPH + H+ <=> Biotin + NADP+ + H2O (R10127, EC 1.-.-.-). Catalysed by biotin/methionine sulfoxide reductase: LI67_001860.
* Propane-1,2-diol <=> Hydroxyacetone. Propane-1,2-diol + NAD+ <=> Hydroxyacetone + NADH + H+ (R10717, EC 1.1.1.6). Catalysed by glycerol dehydrogenase: gldA.
* L-Allothreonine <=> L-2-Amino-3-oxobutanoic acid. L-Allothreonine + NADP+ <=> L-2-Amino-3-oxobutanoic acid + NADPH + H+ (R10851, EC 1.1.1.381). Catalysed by 3-hydroxy acid dehydrogenase / malonic semialdehyde reductase: LI67_015590.
* (S)-2-Aminobutanoate <=> 2-Oxobutanoate. (S)-2-Aminobutanoate + 2-Oxoglutarate <=> 2-Oxobutanoate + L-Glutamate (R10991, EC 2.6.1.42). Catalysed by branched-chain amino acid aminotransferase: LI67_023615.
* (S)-2-Aminobutanoate <=> gamma-L-Glutamyl-L-2-aminobutyrate. ATP + L-Glutamate + (S)-2-Aminobutanoate <=> ADP + Orthophosphate + gamma-L-Glutamyl-L-2-aminobutyrate (R10993, EC 6.3.2.2). Catalysed by glutamate---cysteine ligase: LI67_018680.
* gamma-L-Glutamyl-L-2-aminobutyrate <=> Ophthalmate. ATP + gamma-L-Glutamyl-L-2-aminobutyrate + Glycine <=> ADP + Orthophosphate + Ophthalmate (R10994, EC 6.3.2.3). Catalysed by glutathione synthase: LI67_019745.
* (R)-Lipoate <=> Enzyme N6-(lipoyl)lysine. ATP + (R)-Lipoate + [Lipoyl-carrier protein]-L-lysine <=> Protein N6-(lipoyl)lysine + AMP + Diphosphate (R11143, EC 6.3.1.20). Catalysed by lipoate---protein ligase: lplA.
* Oxamate <=> Oxalate. Oxamate + H2O <=> Oxalate + Ammonia (R11617, EC 3.5.1.126). Catalysed by oxamate amidohydrolase: LI67_009105.
* H. pylori KDO2-lipid IVA <=> Stearoyl-KDO2-lipid IVA. Octadecanoyl-[acyl-carrier protein] + H. pylori KDO2-lipid IVA <=> Stearoyl-KDO2-lipid IVA + Acyl-carrier protein (R12193, EC 2.3.1.-). Catalysed by Kdo2-lipid IVA lauroyltransferase/acyltransferase: LI67_009435, LI67_013945.
* Acyl-[acyl-carrier protein] <=> Acyl phosphate. Acyl-[acyl-carrier protein] + Orthophosphate <=> Acyl phosphate + Acyl-carrier protein (R12240, EC 2.3.1.274). Catalysed by phosphate acyltransferase: LI67_009620.
* (R)-Lipoate <=> Lipoylprotein. ATP + (R)-Lipoate + Glycine cleavage system H <=> Lipoylprotein + AMP + Diphosphate (R12433, EC 6.3.1.20). Catalysed by lipoate---protein ligase: lplA.
* Dihydrolipoate <=> Dihydrolipoyl-AMP. ATP + Dihydrolipoate <=> Dihydrolipoyl-AMP + Diphosphate (R12434). Catalysed by lipoate---protein ligase: lplA.
* Acyl-[acyl-carrier protein] + Malonyl-[acyl-carrier protein] <=> 3-Oxoacyl-[acyl-carrier protein] + CO2 + Acyl-carrier protein (R02768, EC 2.3.1.179, 2.3.1.41). Catalysed by 3-oxoacyl-[acyl-carrier-protein] synthase I: LI67_016800, LI67_022780; 3-oxoacyl-[acyl-carrier-protein] synthase II: LI67_009645, LI67_022795.

Other genes on the map:
* atpC (LI67_024520): F-type H+-transporting ATPase subunit epsilon [K02114]
* LI67_005905: cytochrome o ubiquinol oxidase subunit III [K02299]
* nagB (LI67_007145): glucosamine-6-phosphate deaminase [K02564; EC 3.5.99.6]
* LI67_001515: ADP-heptose--LPS heptosyltransferase [K02841; EC 2.4.99.23]
* LI67_001520: ADP-heptose--LPS heptosyltransferase [K02843; EC 2.4.99.24]
* LI67_001505: glycosyl transferase family 1 [K02844; EC 2.4.1.-]
* LI67_001510: heptosyltransferase [K02849; EC 2.4.99.25]
* LI67_004615: cell division protein FtsI [K03587; EC 3.4.16.4]
* LI67_012510: peptidoglycan synthase [K03587; EC 3.4.16.4]
* mtgA (LI67_021515): peptidoglycan transglycosylase [K03814; EC 2.4.99.28]
* mrcB (LI67_004910): bifunctional glycosyl transferase/transpeptidase [K05365; EC 2.4.99.28, 3.4.16.4]
* mrcA (LI67_022505): penicillin-binding protein 1A [K05366; EC 2.4.99.28, 3.4.16.4]
* LI67_017890: penicillin-binding protein 1C [K05367; EC 2.4.99.28]
* LI67_006995: penicillin-binding protein 2 [K05515; EC 3.4.16.4]
* LI67_006980: D-alanyl-D-alanine carboxypeptidase [K07258; EC 3.4.16.4]
* LI67_007920: peptidase M15 [K07258; EC 3.4.16.4]
* LI67_011470: D-alanyl-D-alanine carboxypeptidase [K07258; EC 3.4.16.4]
* LI67_021380: D-alanyl-D-alanine carboxypeptidase [K07259; EC 3.4.16.4, 3.4.21.-]

Modules complete in this genome:
* Valine/isoleucine biosynthesis, pyruvate => valine / 2-oxobutanoate => isoleucine (M00019)
* Serine biosynthesis, glycerate-3P => serine (M00020)
* Cysteine biosynthesis, serine => cysteine (M00021)
* Shikimate pathway, phosphoenolpyruvate + erythrose-4P => chorismate (M00022)
* Tryptophan biosynthesis, chorismate => tryptophan (M00023)
* Phenylalanine biosynthesis, chorismate => phenylpyruvate => phenylalanine (M00024)
* Tyrosine biosynthesis, chorismate => HPP => tyrosine (M00025)
* Riboflavin biosynthesis, plants and bacteria, GTP => riboflavin/FMN/FAD (M00125)
* Fumarate reductase, prokaryotes (M00150)
* Histidine biosynthesis, PRPP => histidine (M00026)
* Ornithine biosynthesis, glutamate => ornithine (M00028)
* Thiamine biosynthesis, prokaryotes, AIR (+ DXP/tyrosine) => TMP/TPP (M00127)
* De novo purine biosynthesis, PRPP + glutamine => IMP (M00048)
* Adenine ribonucleotide biosynthesis, IMP => ADP,ATP (M00049)
* Methionine salvage pathway (M00034)
* beta-Oxidation, acyl-CoA synthesis (M00086)
* Polyamine biosynthesis, arginine => agmatine => putrescine => spermidine (M00133)
* KDO2-lipid A biosynthesis, Raetz pathway, LpxL-LpxM type (M00060)
* ADP-LDmanHep biosynthesis, sedoheptulose-7P => ADP-LDmanHep (M00064)
* NADH:quinone oxidoreductase, prokaryotes (M00144)
* Succinate dehydrogenase, prokaryotes (M00149)
* Citrate cycle, first carbon oxidation, oxaloacetate => 2-oxoglutarate (M00010)
* Citrate cycle, second carbon oxidation, 2-oxoglutarate => oxaloacetate (M00011)
* Glyoxylate cycle (M00012)
* Glycolysis, core module involving three-carbon compounds (M00002)
* Gluconeogenesis, oxaloacetate => fructose-6P (M00003)
* Glycolysis (Embden-Meyerhof pathway), glucose => pyruvate (M00001)
* Menaquinone biosynthesis, chorismate (+ polyprenyl-PP) => menaquinol (M00116)
* Ubiquinone biosynthesis, prokaryotes, chorismate (+ polyprenyl-PP) => ubiquinol (M00117)
* Glutathione biosynthesis, glutamate => glutathione (M00118)
* Pantothenate biosynthesis, valine/L-aspartate => pantothenate (M00119)
* Pentose phosphate pathway, non-oxidative phase, fructose-6P => ribose-5P (M00007)
* Entner-Doudoroff pathway, glucose-6P => glyceraldehyde-3P + pyruvate (M00008)
* Citrate cycle (TCA cycle, Krebs cycle) (M00009)
* Proline biosynthesis, glutamate => proline (M00015)
* Lysine biosynthesis, succinyl-DAP pathway, aspartate => lysine (M00016)
* Methionine biosynthesis, aspartate => homoserine => methionine (M00017)
* Threonine biosynthesis, aspartate => homoserine => threonine (M00018)
* Coenzyme A biosynthesis, pantothenate => CoA (M00120)
* Heme biosynthesis, plants and bacteria, glutamate => heme (M00121)
* Biotin biosynthesis, pimeloyl-ACP/CoA => biotin (M00123)
* Pyridoxal phosphate biosynthesis, erythrose-4P => pyridoxal-P (M00124)
* C5 isoprenoid biosynthesis, non-mevalonate pathway (M00096)
* Assimilatory sulfate reduction, sulfate => H2S (M00176)
* UDP-Glc biosynthesis, Glc => UDP-Glc (M00549)
* Ascorbate degradation, ascorbate => D-xylulose-5P (M00550)
* Betaine biosynthesis, choline => betaine (M00555)
* Glycine cleavage system (M00621)
* Galactose degradation, Leloir pathway, galactose => alpha-D-glucose-1P (M00632)
* Und-P-alpha-L-Ara4N biosynthesis, UDP-Glc => UDP-L-Ara4FN => Und-P-alpha-L-Ara4N (M00761)
* UDP-Gal biosynthesis, Gal => UDP-Gal (M00554)
* Dissimilatory nitrate reduction, nitrate => ammonia (M00530)
* Trehalose biosynthesis, D-glucose-1P => trehalose (M00565)
* Isoleucine biosynthesis, threonine => 2-oxobutanoate => isoleucine (M00570)
* Pimeloyl-ACP biosynthesis, BioC-BioH pathway, malonyl-ACP => pimeloyl-ACP (M00572)
* F-type ATPase, prokaryotes and chloroplasts (M00157)
* Phosphate acetyltransferase-acetate kinase pathway, acetyl-CoA => acetate (M00579)
* Leucine biosynthesis, 2-oxoisovalerate => 2-oxoisocaproate (M00432)
* Fatty acid biosynthesis, elongation (M00083)
* CAM (Crassulacean acid metabolism), dark (M00168)
* Pyruvate oxidation, pyruvate => acetyl-CoA (M00307)
* beta-Oxidation (M00087)
* Phosphatidylethanolamine (PE) biosynthesis, PA => PS => PE (M00093)
* Arginine biosynthesis, ornithine => arginine (M00844)
* Glycogen degradation, glycogen => glucose-6P (M00855)
* Glycogen biosynthesis, glucose-1P => glycogen/starch (M00854)
* Arginine succinyltransferase pathway, arginine => glutamate (M00879)
* Pyrimidine deoxyribonucleotide biosynthesis, UDP => dTTP (M00938)
* Proline degradation, proline => glutamate (M00970)
* UDP-GlcNAc biosynthesis, prokaryotes, Fru-6P => UDP-GlcNAc (M00909)
* Thiamine salvage pathway, HMP/HET => TMP (M00899)
* UDP-MurNAc biosynthesis, Fru-6P => UDP-MurNAc (M00995)
* PreQ1 biosynthesis, GTP => 7-Aminomethyl-7-deazaguanine (M00988)
* UDP-ManNAcA biosynthesis, UDP-GlcNAc => UDP-ManNAcA (M01014)
* GDP-Man biosynthesis, Fru-6P => GDP-Man (M01000)

Related pathways:
* Glycolysis / Gluconeogenesis; Citrate cycle (TCA cycle); Pentose phosphate pathway; Pentose and glucuronate interconversions; Fructose and mannose metabolism; Galactose metabolism; Ascorbate and aldarate metabolism; Fatty acid biosynthesis; Fatty acid degradation; Ubiquinone and other terpenoid-quinone biosynthesis; Oxidative phosphorylation; Arginine biosynthesis; Purine metabolism; Pyrimidine metabolism; Alanine, aspartate and glutamate metabolism; Glycine, serine and threonine metabolism; Monobactam biosynthesis; Cysteine and methionine metabolism; Valine, leucine and isoleucine degradation; Valine, leucine and isoleucine biosynthesis; Lysine biosynthesis; Lysine degradation; Arginine and proline metabolism; Carbapenem biosynthesis; Histidine metabolism; Tyrosine metabolism; Phenylalanine metabolism; Chlorocyclohexane and chlorobenzene degradation; Benzoate degradation; Fluorobenzoate degradation; Tryptophan metabolism; Phenylalanine, tyrosine and tryptophan biosynthesis; Novobiocin biosynthesis; beta-Alanine metabolism; Taurine and hypotaurine metabolism; Phosphonate and phosphinate metabolism; Selenocompound metabolism; Cyanoamino acid metabolism; D-Amino acid metabolism; Glutathione metabolism; Starch and sucrose metabolism; Other glycan degradation; Amino sugar and nucleotide sugar metabolism; Streptomycin biosynthesis; Polyketide sugar unit biosynthesis; Acarbose and validamycin biosynthesis; Lipopolysaccharide biosynthesis; O-Antigen nucleotide sugar biosynthesis; O-Antigen repeat unit biosynthesis; Exopolysaccharide biosynthesis; Peptidoglycan biosynthesis; Teichoic acid biosynthesis; Glycerolipid metabolism; Inositol phosphate metabolism; Glycerophospholipid metabolism; Ether lipid metabolism; alpha-Linolenic acid metabolism; Sphingolipid metabolism; Pyruvate metabolism; Toluene degradation; Chloroalkane and chloroalkene degradation; Naphthalene degradation; Aminobenzoate degradation; Glyoxylate and dicarboxylate metabolism; Nitrotoluene degradation; Propanoate metabolism; Butanoate metabolism; C5-Branched dibasic acid metabolism; One carbon pool by folate; Methane metabolism; Carbon fixation by Calvin cycle; Other carbon fixation pathways; Thiamine metabolism; Riboflavin metabolism; Vitamin B6 metabolism; Nicotinate and nicotinamide metabolism; Pantothenate and CoA biosynthesis; Biotin metabolism; Lipoic acid metabolism; Folate biosynthesis; Porphyrin metabolism; Terpenoid backbone biosynthesis; Pinene, camphor and geraniol degradation; Nitrogen metabolism; Sulfur metabolism; Caprolactam degradation; Degradation of flavonoids; Biosynthesis of various other secondary metabolites; Biosynthesis of various plant secondary metabolites; Biosynthesis of unsaturated fatty acids; Biosynthesis of siderophore group nonribosomal peptides
